One subsystem of Phenylobacterium-zucineum (paromita98/RECONSTRUCTION-OF-GENOME-SCALE-METABOLIC-MODEL), a genome-scale metabolic model of Phenylobacterium zucineum: 9 reactions and 6 genes.

1. L-Arginine amidinohydrolase, EC 3.5.3.1
   H2O + L-Arginine → Ornithine + Urea  (cytosol)

2. L-Ornithine:2-oxo-acid aminotransferase, EC 2.6.1.13
   2-Oxoglutarate + Ornithine ⇌ L-Glutamate + L-Glutamate5-semialdehyde  (cytosol)
   Genes: NC_011144_1_3362538_3361387 or NC_011144_1_3536995_3538185

3. ATP:L-glutamate 5-phosphotransferase, EC 2.7.2.11
   ATP + L-Glutamate ⇌ ADP + L-Glutamyl 5-phosphate  (cytosol)
   Genes: NC_011144_1_254503_253418

4. L-glutamate-5-semialdehyde:NADP+ 5-oxidoreductase (phosphorylating), EC 1.2.1.41
   H+ + NADPH + L-Glutamyl 5-phosphate → Phosphate + NADP + L-Glutamate5-semialdehyde  (cytosol)

5. L-glutamate 5-semialdehyde dehydratase (spontaneous)
   L-Glutamate5-semialdehyde → H+ + H2O + 1-Pyrroline-5-carboxylate  (cytosol)

6. L-ornithine:2-oxoglutarate aminotransferase, EC 2.6.1.13
   2-Oxoglutarate + Ornithine → H+ + H2O + L-Glutamate + 3,4-Dihydro-2H-Pyrrole-2-carboxylate  (cytosol)
   Genes: NC_011144_1_3362538_3361387 or NC_011144_1_3536995_3538185

7. (S)-4-Amino-5-oxopentanoate:NADP+ 5-oxidoreductase, EC 1.2.1.41
   NADPH + L-Glutamyl 1-phosphate → Phosphate + NADP + L-Glutamate1-semialdehyde  (cytosol)

8. L-erythro-4-Hydroxyglutamate:NAD+ oxidoreductase, EC 1.5.5.2
   2 H+ + NADH + 4-Hydroxy-L-glutamate ⇌ H2O + NAD + L-4-Hydroxyglutamatesemialdehyde  (cytosol)
   Genes: NC_011144_1_2827563_2826121 or NC_011144_1_3263137_3261725 or NC_011144_1_338155_341175

9. proline oxidase, EC 1.5.5.2
   L-Proline + Ubiquinone-8 → H+ + 1-Pyrroline-5-carboxylate + Ubiquinol-8  (cytosol)
   Genes: NC_011144_1_338155_341175

Subsystem: L-Ndelta-acetylornithine biosynthesis